# Metabolic pathways - Diaphorina citri (Asian citrus psyllid) (part 7 of 8)
KEGG pathway dci01100
Organism: Diaphorina citri (Asian citrus psyllid) (Eukaryotes > Animals > Insects > other Insecta)
Projected from a reference pathway through KEGG orthologs, so not all of it need apply to this organism.

## Further reactions
* N-Acylsphingosine <=> Sphingomyelin. N-Acylsphingosine + Phosphatidylcholine <=> Sphingomyelin + 1,2-Diacyl-sn-glycerol (R08969, EC 2.7.8.27). Catalysed by sphingomyelin synthase / ceramide phosphoethanolamine synthase / phosphatidylethanolamine phospholipase C: 103513169.
* S-(Hydroxymethyl)glutathione <=> S-Formylglutathione. S-(Hydroxymethyl)glutathione + NAD+ <=> S-Formylglutathione + NADH + H+ (R06983, EC 1.1.1.284). Catalysed by S-(hydroxymethyl)glutathione dehydrogenase / alcohol dehydrogenase: Fdh.
* (GlcNAc)2 (Man)5 (Asn)1 <=> (GlcNAc)3 (Man)5 (Asn)1. UDP-N-acetyl-D-glucosamine + G00012 <=> UDP + G00013 (R05983, EC 2.4.1.101). Catalysed by alpha-1,3-mannosyl-glycoprotein beta-1,2-N-acetylglucosaminyltransferase: 103514339, 103523282.
* Molybdoenzyme molybdenum cofactor <=> Thio-molybdenum cofactor. Molybdoenzyme molybdenum cofactor + L-Cysteine + Reduced acceptor + H+ <=> Thio-molybdenum cofactor + L-Alanine + H2O + Acceptor (R11583, EC 2.8.1.9). Catalysed by molybdenum cofactor sulfurtransferase: mal (108254548).
* 3-Methoxy-4-hydroxyphenylacetaldehyde <=> Homovanillate. 3-Methoxy-4-hydroxyphenylacetaldehyde + NAD+ + H2O <=> Homovanillate + NADH + H+ (R04888, EC 1.2.1.5). Catalysed by aldehyde dehydrogenase (NAD(P)+): Aldh-III.
* 3-Methoxy-4-hydroxyphenylacetaldehyde <=> Homovanillate. 3-Methoxy-4-hydroxyphenylacetaldehyde + NADP+ + H2O <=> Homovanillate + NADPH + H+ (R04889, EC 1.2.1.5). Catalysed by aldehyde dehydrogenase (NAD(P)+): Aldh-III.
* gamma-L-Glutamyl-L-cysteine <=> 5-Oxoproline + L-Cysteine (R02743, EC 4.3.2.9). Catalysed by gamma-glutamylcyclotransferase: 103512087.
* 5-Oxoproline <=> L-Glutamate. ATP + 5-Oxoproline + 2 H2O <=> ADP + Orthophosphate + L-Glutamate (R00251, EC 3.5.2.9). Catalysed by 5-oxoprolinase (ATP-hydrolysing): 103507722.
* Propanoate <=> Propanoyl-CoA. ATP + Propanoate + CoA <=> AMP + Diphosphate + Propanoyl-CoA (R00925, EC 6.2.1.17). Catalysed by propionyl-CoA synthetase: 103511964.
* D-Tagatose 6-phosphate <=> D-Tagatose 1,6-bisphosphate. D-Tagatose 6-phosphate + ATP <=> D-Tagatose 1,6-bisphosphate + ADP (R03236, EC 2.7.1.11). Catalysed by 6-phosphofructokinase 1: 103516513.
* D-Tagatose 6-phosphate <=> D-Tagatose 1,6-bisphosphate. CTP + D-Tagatose 6-phosphate <=> CDP + D-Tagatose 1,6-bisphosphate (R03237, EC 2.7.1.11). Catalysed by 6-phosphofructokinase 1: 103516513.
* D-Tagatose 6-phosphate <=> D-Tagatose 1,6-bisphosphate. UTP + D-Tagatose 6-phosphate <=> UDP + D-Tagatose 1,6-bisphosphate (R03238, EC 2.7.1.11). Catalysed by 6-phosphofructokinase 1: 103516513.
* D-Tagatose 6-phosphate <=> D-Tagatose 1,6-bisphosphate. ITP + D-Tagatose 6-phosphate <=> IDP + D-Tagatose 1,6-bisphosphate (R03239, EC 2.7.1.11). Catalysed by 6-phosphofructokinase 1: 103516513.
* D-myo-Inositol 1,4,5-trisphosphate <=> 1D-myo-Inositol 1,4-bisphosphate. D-myo-Inositol 1,4,5-trisphosphate + H2O <=> 1D-myo-Inositol 1,4-bisphosphate + Orthophosphate (R03394, EC 3.1.3.56). Catalysed by inositol polyphosphate 5-phosphatase INPP5A: 5PtaseI.
* 1D-myo-Inositol 1,4-bisphosphate <=> myo-Inositol 4-phosphate. 1D-myo-Inositol 1,4-bisphosphate + H2O <=> myo-Inositol 4-phosphate + Orthophosphate (R03393, EC 3.1.3.57). Catalysed by inositol polyphosphate 1-phosphatase: Ipp.
* myo-Inositol 4-phosphate <=> myo-Inositol. myo-Inositol 4-phosphate + H2O <=> myo-Inositol + Orthophosphate (R01186, EC 3.1.3.25). Catalysed by myo-inositol-1(or 4)-monophosphatase: 103508140, 103511680, 108253517.
* D-myo-Inositol 1,4,5-trisphosphate <=> 1D-myo-Inositol 1,3,4,5-tetrakisphosphate. 1D-myo-Inositol 1,3,4,5-tetrakisphosphate + H2O <=> D-myo-Inositol 1,4,5-trisphosphate + Orthophosphate (R03434, EC 3.1.3.62). Catalysed by multiple inositol-polyphosphate phosphatase / 2,3-bisphosphoglycerate 3-phosphatase: Mipp1, 103517490.
* D-myo-Inositol 1,4,5-trisphosphate <=> 1D-myo-Inositol 1,4,5,6-tetrakisphosphate. ATP + D-myo-Inositol 1,4,5-trisphosphate <=> ADP + 1D-myo-Inositol 1,4,5,6-tetrakisphosphate (R05800, EC 2.7.1.151). Catalysed by inositol-polyphosphate multikinase: Ipk2.
* 1D-myo-Inositol 1,4,5,6-tetrakisphosphate <=> 1D-myo-Inositol 1,3,4,5,6-pentakisphosphate. ATP + 1D-myo-Inositol 1,4,5,6-tetrakisphosphate <=> ADP + 1D-myo-Inositol 1,3,4,5,6-pentakisphosphate (R05801, EC 2.7.1.151). Catalysed by inositol-polyphosphate multikinase: Ipk2.
* 4-Aminobutyraldehyde <=> 4-Aminobutanoate. 4-Aminobutyraldehyde + NADP+ + H2O <=> 4-Aminobutanoate + NADPH + H+ (R01986, EC 1.2.1.3). Catalysed by aldehyde dehydrogenase (NAD+): Aldh, 103514281; aldehyde dehydrogenase family 7 member A1: Aldh7A1.
* 4-Aminobutyraldehyde <=> 4-Aminobutanoate. 4-Aminobutyraldehyde + NAD+ + H2O <=> 4-Aminobutanoate + NADH + H+ (R02549, EC 1.2.1.3). Catalysed by aldehyde dehydrogenase (NAD+): Aldh, 103514281; aldehyde dehydrogenase family 7 member A1: Aldh7A1.
* Putrescine <=> N-Acetylputrescine. Acetyl-CoA + Putrescine <=> CoA + N-Acetylputrescine (R01154, EC 2.3.1.57). Catalysed by diamine N-acetyltransferase: 103515715, 103523010.
* Spermidine <=> Spermine. S-Adenosylmethioninamine + Spermidine <=> 5'-Methylthioadenosine + Spermine (R02869, EC 2.5.1.22). Catalysed by spermine synthase: 103520479, 103520480.
* 3-Methoxy-4-hydroxyphenylglycolaldehyde <=> 3-Methoxy-4-hydroxymandelate. 3-Methoxy-4-hydroxyphenylglycolaldehyde + NAD+ + H2O <=> 3-Methoxy-4-hydroxymandelate + NADH + H+ (R04891, EC 1.2.1.5). Catalysed by aldehyde dehydrogenase (NAD(P)+): Aldh-III.
* 3-Methoxy-4-hydroxyphenylglycolaldehyde <=> 3-Methoxy-4-hydroxymandelate. 3-Methoxy-4-hydroxyphenylglycolaldehyde + NADP+ + H2O <=> 3-Methoxy-4-hydroxymandelate + NADPH + H+ (R04892, EC 1.2.1.5). Catalysed by aldehyde dehydrogenase (NAD(P)+): Aldh-III.
* 3,4-Dihydroxymandelaldehyde <=> 3,4-Dihydroxyphenylethyleneglycol. 3,4-Dihydroxyphenylethyleneglycol + NAD+ <=> 3,4-Dihydroxymandelaldehyde + NADH + H+ (R04880, EC 1.1.1.1). Catalysed by S-(hydroxymethyl)glutathione dehydrogenase / alcohol dehydrogenase: Fdh.
* 3,4-Dihydroxymandelaldehyde <=> 3,4-Dihydroxymandelate. 3,4-Dihydroxymandelaldehyde + NAD+ + H2O <=> 3,4-Dihydroxymandelate + NADH + H+ (R04882, EC 1.2.1.5). Catalysed by aldehyde dehydrogenase (NAD(P)+): Aldh-III.
* 3,4-Dihydroxymandelaldehyde <=> 3,4-Dihydroxymandelate. 3,4-Dihydroxymandelaldehyde + NADP+ + H2O <=> 3,4-Dihydroxymandelate + NADPH + H+ (R04883, EC 1.2.1.5). Catalysed by aldehyde dehydrogenase (NAD(P)+): Aldh-III.
* L-Glutamate 5-semialdehyde <=> L-Glutamate. L-Glutamate 5-semialdehyde + NAD+ + H2O <=> L-Glutamate + NADH + H+ (R00245, EC 1.2.1.88). Catalysed by 1-pyrroline-5-carboxylate dehydrogenase: P5CDh1.
* 3'-Phosphoadenylyl sulfate <=> Adenylyl sulfate. 3'-Phosphoadenylyl sulfate + H2O <=> Adenylyl sulfate + Orthophosphate (R00508, EC 3.1.3.7). Catalysed by 3'(2'), 5'-bisphosphate nucleotidase: 103508187; Golgi-resident PAP phosphatase: 103510561.
* D-Galactose <=> Galactitol. D-Galactose + NADH + H+ <=> Galactitol + NAD+ (R01093, EC 1.1.1.21). Catalysed by aldehyde reductase: 103524884, 103524897.
* D-Galactose <=> Galactitol. D-Galactose + NADPH + H+ <=> Galactitol + NADP+ (R01095, EC 1.1.1.21). Catalysed by aldehyde reductase: 103524884, 103524897.
* Lactose <=> alpha-D-Glucose + D-Galactose. Lactose + H2O <=> alpha-D-Glucose + D-Galactose (R01678, EC 3.2.1.23). Catalysed by beta-galactosidase: 103519608.
* 1-Alkyl-2-acylglycerol <=> 1-Alkyl-2-acylglycerophosphoethanolamine. CDP-ethanolamine + 1-Alkyl-2-acylglycerol <=> CMP + 1-Alkyl-2-acylglycerophosphoethanolamine (R06364, EC 2.7.8.1). Catalysed by ethanolaminephosphotransferase: bbc, 103517819.
* sn-Glycerol 3-phosphate <=> Glycerone phosphate. sn-Glycerol 3-phosphate + NAD+ <=> Glycerone phosphate + NADH + H+ (R00842, EC 1.1.1.8). Catalysed by glycerol-3-phosphate dehydrogenase (NAD+): 103514396.
* sn-Glycerol 3-phosphate <=> Glycerol. ATP + Glycerol <=> ADP + sn-Glycerol 3-phosphate (R00847, EC 2.7.1.30). Catalysed by glycerol kinase: 103505115, Gk1 (103506505), 103509832, 103521921.
* sn-Glycerol 3-phosphate <=> Glycerone phosphate. sn-Glycerol 3-phosphate + FAD <=> Glycerone phosphate + FADH2 (R00848, EC 1.1.5.3). Catalysed by glycerol-3-phosphate dehydrogenase: Gpo1 (103507480).
* Acylglycerone phosphate <=> O-Alkylglycerone phosphate. Acylglycerone phosphate + Long-chain alcohol <=> O-Alkylglycerone phosphate + Long-chain acid anion (R04311, EC 2.5.1.26). Catalysed by alkyldihydroxyacetonephosphate synthase: 103509032, 103510741, Agps (103511323).
* 2-Acetyl-1-alkyl-sn-glycero-3-phosphocholine <=> 1-Organyl-2-lyso-sn-glycero-3-phosphocholine. Acetyl-CoA + 1-Organyl-2-lyso-sn-glycero-3-phosphocholine <=> CoA + 2-Acetyl-1-alkyl-sn-glycero-3-phosphocholine (R03437, EC 2.3.1.67). Catalysed by lysophosphatidylcholine acyltransferase / lyso-PAF acetyltransferase: LPCAT (103524733).
* 1-Organyl-2-lyso-sn-glycero-3-phosphocholine <=> 1-Radyl-2-acyl-sn-glycero-3-phosphocholine. Acyl-CoA + 1-Organyl-2-lyso-sn-glycero-3-phosphocholine <=> CoA + 1-Radyl-2-acyl-sn-glycero-3-phosphocholine (R03438, EC 2.3.1.23). Catalysed by lysophosphatidylcholine acyltransferase / lyso-PAF acetyltransferase: LPCAT.
* 1-Organyl-2-lyso-sn-glycero-3-phosphocholine <=> 1-Radyl-2-acyl-sn-glycero-3-phosphocholine. 1-Radyl-2-acyl-sn-glycero-3-phosphocholine + H2O <=> 1-Organyl-2-lyso-sn-glycero-3-phosphocholine + Carboxylate (R07387, EC 3.1.1.4). Catalysed by secretory phospholipase A2: 103507107, 103516034, 113466543; calcium-independent phospholipase A2: 103507537, 103513752.
* 2-Acetyl-1-alkyl-sn-glycero-3-phosphocholine <=> 1-Organyl-2-lyso-sn-glycero-3-phosphocholine. 2-Acetyl-1-alkyl-sn-glycero-3-phosphocholine + H2O <=> 1-Organyl-2-lyso-sn-glycero-3-phosphocholine + Acetate (R04452, EC 3.1.1.47). Catalysed by platelet-activating factor acetylhydrolase IB subunit alpha: Lis-1 (103507528); platelet-activating factor acetylhydrolase IB subunit beta/gamma: 103508201, 113469235.
* 1,2-Diacyl-sn-glycerol <=> Phosphatidate. ATP + 1,2-Diacyl-sn-glycerol <=> ADP + Phosphatidate (R02240, EC 2.7.1.107). Catalysed by diacylglycerol kinase (ATP): 103511423, 103511677, 103513722, 103519874, 103523618.
* N-Acetyl-D-glucosamine 6-phosphate <=> D-Glucosamine 6-phosphate. N-Acetyl-D-glucosamine 6-phosphate + H2O <=> D-Glucosamine 6-phosphate + Acetate (R02059, EC 3.5.1.25). Catalysed by N-acetylglucosamine-6-phosphate deacetylase: 103505855.
* 3-(Methylthio)propanoate <=> 1,2-Dihydroxy-5-(methylthio)pent-1-en-3-one. 1,2-Dihydroxy-5-(methylthio)pent-1-en-3-one + Oxygen <=> 3-(Methylthio)propanoate + Formate + CO (R07363, EC 1.13.11.53). Catalysed by 1,2-dihydroxy-3-keto-5-methylthiopentene dioxygenase: Adi1.
* Phytic acid <=> 1-Diphosinositol pentakisphosphate. ATP + Phytic acid <=> ADP + 1-Diphosinositol pentakisphosphate (R05799, EC 2.7.4.24). Catalysed by inositol-hexakisphosphate/diphosphoinositol-pentakisphosphate 1-kinase: l(1)G0196 (103506427).
* 1-Diphosinositol pentakisphosphate <=> 1D-myo-Inositol 1,5-bis(diphosphate) 2,3,4,6-tetrakisphosphate. ATP + 1-Diphosinositol pentakisphosphate <=> ADP + 1D-myo-Inositol 1,5-bis(diphosphate) 2,3,4,6-tetrakisphosphate (R10548, EC 2.7.4.21). Catalysed by inositol-hexakisphosphate 5-kinase: Ip6k (103505469).
* Phytic acid <=> 5-PP-InsP5. ATP + Phytic acid <=> ADP + 5-PP-InsP5 (R09087, EC 2.7.4.21). Catalysed by inositol-hexakisphosphate 5-kinase: Ip6k.
* 5-PP-InsP5 <=> 1D-myo-Inositol 1,5-bis(diphosphate) 2,3,4,6-tetrakisphosphate. ATP + 5-PP-InsP5 <=> ADP + 1D-myo-Inositol 1,5-bis(diphosphate) 2,3,4,6-tetrakisphosphate (R08964, EC 2.7.4.24). Catalysed by inositol-hexakisphosphate/diphosphoinositol-pentakisphosphate 1-kinase: l(1)G0196.
* 1-Acylglycerol <=> 1-Acyl-sn-glycerol 3-phosphate. ATP + 1-Acylglycerol <=> ADP + 1-Acyl-sn-glycerol 3-phosphate (R02757, EC 2.7.1.94). Catalysed by acylglycerol kinase: Mulk (103512207).
* Globotriaosylceramide <=> Globoside. H2O + Globoside <=> N-Acetyl-D-galactosamine + Globotriaosylceramide (R05963, EC 3.2.1.52). Catalysed by hexosaminidase: 103505152, 103519511, 103519636.
* Globoside <=> IV4-alpha-Gal-Gb4Cer. UDP-D-galactose + Globoside <=> UDP + IV4-alpha-Gal-Gb4Cer (R11376, EC 2.4.1.228). Catalysed by lactosylceramide 4-alpha-galactosyltransferase: 103505501.
* NORint <=> NOR2 antigen. UDP-D-galactose + NORint <=> UDP + NOR2 antigen (R11377, EC 2.4.1.228). Catalysed by lactosylceramide 4-alpha-galactosyltransferase: 103505501.
* GM2 <=> GM1. GM1 + H2O <=> GM2 + D-Galactose (R06010, EC 3.2.1.23). Catalysed by beta-galactosidase: 103519608.
* GM3 <=> GM2. GM2 + H2O <=> GM3 + N-Acetyl-D-galactosamine (R06004, EC 3.2.1.52). Catalysed by hexosaminidase: 103505152, 103519511, 103519636.
* CDP-diacylglycerol <=> Phosphatidylglycerophosphate. CDP-diacylglycerol + sn-Glycerol 3-phosphate <=> CMP + Phosphatidylglycerophosphate (R01801, EC 2.7.8.5). Catalysed by CDP-diacylglycerol---glycerol-3-phosphate 3-phosphatidyltransferase: PGS1 (103511596).
* D-Glucose 6-phosphate <=> D-Glucose. ATP + D-Glucose <=> ADP + D-Glucose 6-phosphate (R00299, EC 2.7.1.1). Catalysed by hexokinase: 103509493, 103513647, 103515280.
* D-Glucose 6-phosphate <=> D-Fructose 6-phosphate (R00771, EC 5.3.1.9). Catalysed by glucose-6-phosphate isomerase: Pgi.
* D-Glucose 6-phosphate <=> 1D-myo-Inositol 3-phosphate (R07324, EC 5.5.1.4). Catalysed by myo-inositol-1-phosphate synthase: Inos (103509554).
* Lactosylceramide <=> Glucosylceramide. Lactosylceramide + H2O <=> Glucosylceramide + D-Galactose (R03355, EC 3.2.1.23). Catalysed by beta-galactosidase: 103519608.
* Lactosylceramide sulfate <=> Gangliotriaosylceramide-II3 sulfate. Gangliotriaosylceramide-II3 sulfate + H2O <=> Lactosylceramide sulfate + N-Acetyl-D-galactosamine (R12963, EC 3.2.1.52). Catalysed by hexosaminidase: 103505152, 103519511, 103519636.
* Glutathione <=> Cys-Gly. Glutathione + H2O <=> Cys-Gly + L-Glutamate (R00494, EC 3.4.19.13). Catalysed by gamma-glutamyltranspeptidase / glutathione hydrolase / leukotriene-C4 hydrolase: 103510162, 103510165.
* Cys-Gly <=> Glycine + L-Cysteine. Cys-Gly + H2O <=> L-Cysteine + Glycine (R00899, EC 3.4.11.1, 3.4.11.2). Catalysed by leucyl aminopeptidase: Dip-B (103512116), 103516279; aminopeptidase N: 103515699, 103519822, 113472375.
* Glutathione <=> (5-L-Glutamyl)-L-amino acid. Glutathione + L-Amino acid <=> Cys-Gly + (5-L-Glutamyl)-L-amino acid (R01262, EC 2.3.2.2). Catalysed by gamma-glutamyltranspeptidase / glutathione hydrolase / leukotriene-C4 hydrolase: 103510162, 103510165.
* (5-L-Glutamyl)-L-amino acid <=> 5-Oxoproline. (5-L-Glutamyl)-L-amino acid <=> 5-Oxoproline + L-Amino acid (R03749, EC 4.3.2.9). Catalysed by gamma-glutamylcyclotransferase: 103512087.
* Glutathione <=> R-S-Glutathione. RX + Glutathione <=> Halide + R-S-Glutathione (R03522, EC 2.5.1.18). Catalysed by glutathione S-transferase: 103505568, 103510182, 103512787, 103512792, 103512823, 103512934, 103516914, 103519249, 103519641, 108252821; prostaglandin-H2 D-isomerase / glutathione transferase: 103512218, 103512222, 103519049, 103519050, 103519526, 103519619.
* R-S-Glutathione <=> R-S-Cysteinylglycine. R-S-Glutathione + H2O <=> R-S-Cysteinylglycine + L-Glutamate (R03916, EC 2.3.2.2). Catalysed by gamma-glutamyltranspeptidase / glutathione hydrolase / leukotriene-C4 hydrolase: 103510162, 103510165.
* R-S-Cysteinylglycine <=> S-Substituted L-cysteine. R-S-Cysteinylglycine + H2O <=> S-Substituted L-cysteine + Glycine (R04951, EC 3.4.11.1, 3.4.11.2). Catalysed by leucyl aminopeptidase: Dip-B, 103516279; aminopeptidase N: 103515699, 103519822, 113472375.
* Glutathione <=> 5-Oxoproline + Cys-Gly. Glutathione <=> Cys-Gly + 5-Oxoproline (R11861, EC 4.3.2.7). Catalysed by glutathione-specific gamma-glutamylcyclotransferase: 103514608.
* Glutathione disulfide <=> Glutathione. Hydrogen peroxide + 2 Glutathione <=> Glutathione disulfide + 2 H2O (R00274, EC 1.11.1.9). Catalysed by glutathione peroxidase: 103505868, 103509202, 103520462.
* Glutathione disulfide <=> Glutathione. Insulin + 2 Glutathione <=> Reduced insulin + Glutathione disulfide (R02824, EC 1.8.4.2). Catalysed by protein-disulfide reductase (glutathione): 103518972, 103519185.
* Glutathione disulfide <=> Glutathione. Protein dithiol + Glutathione disulfide <=> Protein disulfide + 2 Glutathione (R03915, EC 1.8.4.2). Catalysed by protein-disulfide reductase (glutathione): 103518972, 103519185.
* Lc4Cer <=> IV2Fuc-Lc4Cer. GDP-L-fucose + Lc4Cer <=> GDP + IV2Fuc-Lc4Cer (R06156, EC 2.4.1.69). Catalysed by galactoside 2-L-fucosyltransferase 1/2: 103507867, 103522072.
* (Gal)3 (Glc)1 (GlcNAc)1 (Cer)1 <=> Type IB glycolipid. GDP-L-fucose + G00038 <=> GDP + Type IB glycolipid (R06170, EC 2.4.1.69). Catalysed by galactoside 2-L-fucosyltransferase 1/2: 103507867, 103522072.
* IV3Gala-nLc4-Cer <=> Type II B antigen. GDP-L-fucose + IV3Gala-nLc4-Cer <=> GDP + Type II B antigen (R06027, EC 2.4.1.-). Catalysed by galactoside 2-L-fucosyltransferase 1/2: 103507867, 103522072.
* Paragloboside <=> IV2Fuc-nLc4Cer. GDP-L-fucose + Paragloboside <=> GDP + IV2Fuc-nLc4Cer (R06024, EC 2.4.1.69). Catalysed by galactoside 2-L-fucosyltransferase 1/2: 103507867, 103522072.
* Paragloboside <=> IV4Gala-nLc4-Cer. UDP-D-galactose + Paragloboside <=> UDP + IV4Gala-nLc4-Cer (R11375, EC 2.4.1.228). Catalysed by lactosylceramide 4-alpha-galactosyltransferase: 103505501.
* Dolichyl diphosphate <=> Dolichyl phosphate. Dolichyl diphosphate + H2O <=> Dolichyl phosphate + Orthophosphate (R01004, EC 3.6.1.43). Catalysed by dolichyldiphosphatase: 103513364.
* P1,P3-Bis(5'-adenosyl) triphosphate <=> ADP. P1,P3-Bis(5'-adenosyl) triphosphate + H2O <=> ADP + AMP (R00187, EC 3.6.1.29). Catalysed by ectonucleotide pyrophosphatase/phosphodiesterase family member 4: 103512316.
* 4-Hydroxy-2-oxoglutarate <=> Glyoxylate. 4-Hydroxy-2-oxoglutarate <=> Pyruvate + Glyoxylate (R00470, EC 4.1.3.16). Catalysed by 4-hydroxy-2-oxoglutarate aldolase: 103507739, 103520261.
* L-Asparagine <=> L-Aspartate. L-Asparagine + H2O <=> L-Aspartate + Ammonia (R00485, EC 3.5.1.1). Catalysed by L-asparaginase / beta-aspartyl-peptidase: 103511908.
* L-Asparagine <=> L-Aspartate. ATP + L-Aspartate + L-Glutamine + H2O <=> AMP + Diphosphate + L-Asparagine + L-Glutamate (R00578, EC 6.3.5.4). Catalysed by asparagine synthase (glutamine-hydrolysing): AsnS (103522904).
* IDP <=> IMP. IDP + H2O <=> IMP + Orthophosphate (R00961, EC 3.6.1.6). Catalysed by soluble calcium-activated nucleotidase 1: 103509559, 103516223, 103516319, 103522838.
* ITP <=> IMP. ITP + H2O <=> IMP + Diphosphate (R00720, EC 3.6.1.66). Catalysed by XTP/dITP diphosphohydrolase: 103524194, 103524196.
* ITP <=> IDP. ATP + IDP <=> ADP + ITP (R00722, EC 2.7.4.6). Catalysed by nucleoside-diphosphate kinase: 103508027, 103513833, nmdyn-D7, 103516322, 103518886, 103518969; adenylate/nucleoside-diphosphate kinase: 103524545.
* Ethanol <=> Acetaldehyde. Ethanol + NADP+ <=> Acetaldehyde + NADPH + H+ (R00746, EC 1.1.1.2). Catalysed by alcohol dehydrogenase (NADP+): 103513597.
* Ethanol <=> Acetaldehyde. Ethanol + NAD+ <=> Acetaldehyde + NADH + H+ (R00754, EC 1.1.1.1). Catalysed by S-(hydroxymethyl)glutathione dehydrogenase / alcohol dehydrogenase: Fdh.
* D-Sorbitol <=> D-Fructose. D-Sorbitol + NAD+ <=> D-Fructose + NADH + H+ (R00875, EC 1.1.1.14). Catalysed by L-iditol 2-dehydrogenase: 103507759, 103520693, 103520696.
* P1,P4-Bis(5'-uridyl) tetraphosphate <=> UTP. P1,P4-Bis(5'-uridyl) tetraphosphate + H2O <=> UTP + UMP (R00969, EC 3.6.1.17). Catalysed by bis(5'-nucleosidyl)-tetraphosphatase: Apf.
* Dolichyl phosphate D-mannose <=> GDP-mannose + Dolichyl phosphate. GDP-mannose + Dolichyl phosphate <=> GDP + Dolichyl phosphate D-mannose (R01009, EC 2.4.1.83). Catalysed by dolichol-phosphate mannosyltransferase: 103523479, 103523480; dolichol-phosphate mannosyltransferase subunit 3: Dpm3 (103520615).
* D-Ribose <=> D-Ribose 5-phosphate. ATP + D-Ribose <=> ADP + D-Ribose 5-phosphate (R01051, EC 2.7.1.15). Catalysed by ribokinase: 103504879, 103507905, 103517618.
* ADP-ribose <=> D-Ribose 5-phosphate. ADP-ribose + H2O <=> AMP + D-Ribose 5-phosphate (R01054, EC 3.6.1.13). Catalysed by ADP-ribose diphosphatase: 103511794, 103517055.
* Histamine <=> L-Histidine. L-Histidine <=> Histamine + CO2 (R01167, EC 4.1.1.22). Catalysed by histidine decarboxylase: Hdc (103514557).
* P1,P4-Bis(5'-guanosyl) tetraphosphate <=> GTP. P1,P4-Bis(5'-guanosyl) tetraphosphate + H2O <=> GTP + GMP (R01232, EC 3.6.1.17). Catalysed by bis(5'-nucleosidyl)-tetraphosphatase: Apf.
* 2-Oxosuccinamate <=> Oxaloacetate. 2-Oxosuccinamate + H2O <=> Oxaloacetate + Ammonia (R00348, EC 3.5.1.3). Catalysed by omega-amidase: 103513365.
* Acyl-[acyl-carrier protein] <=> trans-2,3-Dehydroacyl-[acyl-carrier protein]. Acyl-[acyl-carrier protein] + NADP+ <=> trans-2,3-Dehydroacyl-[acyl-carrier protein] + NADPH + H+ (R01404, EC 1.3.1.-). Catalysed by fatty acid synthase, animal type: 103508526, 113465291; mitochondrial enoyl-[acyl-carrier protein] reductase / trans-2-enoyl-CoA reductase: 103509478.
* D-Xylose <=> Xylitol. Xylitol + NADP+ <=> D-Xylose + NADPH + H+ (R01431, EC 1.1.1.21). Catalysed by aldehyde reductase: 103524884, 103524897.
* Deoxycytidine <=> dCMP. dCMP + H2O <=> Deoxycytidine + Orthophosphate (R01664, EC 3.1.3.5, 3.1.3.89). Catalysed by 5'-nucleotidase: 103514483, 103516514; 5'-deoxynucleotidase: 103511647.
* Pyridoxal <=> Pyridoxamine. Pyridoxamine + H2O + Oxygen <=> Pyridoxal + Ammonia + Hydrogen peroxide (R01710, EC 1.4.3.5). Catalysed by pyridoxamine 5'-phosphate oxidase: 103505604, 103510503.
* Pyridoxal <=> Pyridoxine. Pyridoxine + Oxygen <=> Pyridoxal + Hydrogen peroxide (R01711, EC 1.4.3.5). Catalysed by pyridoxamine 5'-phosphate oxidase: 103505604, 103510503.
* (R)-S-Lactoylglutathione <=> (R)-Lactate. (R)-S-Lactoylglutathione + H2O <=> Glutathione + (R)-Lactate (R01736, EC 3.1.2.6). Catalysed by hydroxyacylglutathione hydrolase: 103512237, 103512238, 103523590.
* D-Sorbitol <=> alpha-D-Glucose. D-Sorbitol + NADP+ <=> alpha-D-Glucose + NADPH + H+ (R01787, EC 1.1.1.21). Catalysed by aldehyde reductase: 103524884, 103524897.
* Sedoheptulose <=> Sedoheptulose 7-phosphate. ATP + Sedoheptulose <=> ADP + Sedoheptulose 7-phosphate (R01844, EC 2.7.1.14). Catalysed by sedoheptulokinase: 103507522.
* D-Glucosamine <=> D-Glucosamine 6-phosphate. ATP + D-Glucosamine <=> ADP + D-Glucosamine 6-phosphate (R01961, EC 2.7.1.1). Catalysed by hexokinase: 103509493, 103513647, 103515280.
* Imidazole-4-acetaldehyde <=> Imidazole-4-acetate. Imidazole-4-acetaldehyde + NAD+ + H2O <=> Imidazole-4-acetate + NADH + H+ (R04065, EC 1.2.1.3). Catalysed by aldehyde dehydrogenase (NAD+): Aldh, 103514281; aldehyde dehydrogenase family 7 member A1: Aldh7A1.
* Methylimidazole acetaldehyde <=> Methylimidazoleacetic acid. Methylimidazole acetaldehyde + NAD+ + H2O <=> Methylimidazoleacetic acid + NADH + H+ (R04996, EC 1.2.1.5). Catalysed by aldehyde dehydrogenase (NAD(P)+): Aldh-III.
* 5alpha-Pregnane-3,20-dione <=> Progesterone. 5alpha-Pregnane-3,20-dione + NADP+ <=> Progesterone + NADPH + H+ (R02208, EC 1.3.1.22). Catalysed by 3-oxo-5-alpha-steroid 4-dehydrogenase 3 / polyprenol reductase: 103507725.
* Arachidonate <=> Phosphatidylcholine. Phosphatidylcholine + H2O <=> 1-Acyl-sn-glycero-3-phosphocholine + Arachidonate (R01317, EC 3.1.1.4). Catalysed by secretory phospholipase A2: 103507107, 103516034, 113466543; calcium-independent phospholipase A2: 103507537, 103513752.
* Prostaglandin D2 <=> Prostaglandin H2. Prostaglandin H2 <=> Prostaglandin D2 (R02266, EC 5.3.99.2). Catalysed by prostaglandin-H2 D-isomerase / glutathione transferase: 103512218, 103512222, 103519049, 103519050, 103519526, 103519619.
* Nicotinamide-beta-riboside <=> Nicotinamide. Nicotinamide-beta-riboside + Orthophosphate <=> Nicotinamide + alpha-D-Ribose 1-phosphate (R02294, EC 2.4.2.1). Catalysed by purine-nucleoside phosphorylase: 103510023.
* Nicotinamide-beta-riboside <=> Nicotinamide D-ribonucleotide. Nicotinamide D-ribonucleotide + H2O <=> Nicotinamide-beta-riboside + Orthophosphate (R02323, EC 3.1.3.5). Catalysed by 5'-nucleotidase: 103514483, 103516514.
* Bilirubin <=> Bilirubin beta-diglucuronide. 2 UDP-glucuronate + Bilirubin <=> 2 UDP + Bilirubin beta-diglucuronide (R02389, EC 2.4.1.17). Catalysed by glucuronosyltransferase: 103505006, 103506546, 103507578, 103508266, 103509448, 103510073, 103510077, 103514349, 103520733, 103521101, 108252374.
* Cysteamine <=> Hypotaurine. Cysteamine + Oxygen <=> Hypotaurine (R02467, EC 1.13.11.19). Catalysed by cysteamine dioxygenase: 103517497.
* Deoxycytidine <=> Deoxyuridine. Deoxycytidine + H2O <=> Deoxyuridine + Ammonia (R02485, EC 3.5.4.5). Catalysed by cytidine deaminase: 103505605.
* Deoxyuridine <=> dUMP. ATP + Deoxyuridine <=> ADP + dUMP (R02099, EC 2.7.1.21). Catalysed by thymidine kinase: 103509129, 103512546.
* Deoxyuridine <=> dUMP. dUMP + H2O <=> Deoxyuridine + Orthophosphate (R02102, EC 3.1.3.5, 3.1.3.89). Catalysed by 5'-nucleotidase: 103514483, 103516514; 5'-deoxynucleotidase: 103511647.
* Deoxyuridine <=> Uracil. Deoxyuridine + Orthophosphate <=> Uracil + 2-Deoxy-D-ribose 1-phosphate (R02484, EC 2.4.2.3, 2.4.2.4, 2.4.2.1). Catalysed by uridine phosphorylase: 103517679; thymidine phosphorylase: 103506572, 103514877; purine-nucleoside phosphorylase: 103510023.
* (R)-Lactaldehyde <=> Methylglyoxal. (R)-Lactaldehyde + NAD+ <=> Methylglyoxal + NADH + H+ (R02527, EC 1.1.1.79). Catalysed by glyoxylate/hydroxypyruvate reductase: 103506693, 108251832.
* (R)-S-Lactoylglutathione <=> Methylglyoxal. (R)-S-Lactoylglutathione <=> Glutathione + Methylglyoxal (R02530, EC 4.4.1.5). Catalysed by lactoylglutathione lyase: Glo1 (103507437).
* Prostaglandin F2alpha <=> Prostaglandin E2. Prostaglandin F2alpha + NADP+ <=> Prostaglandin E2 + NADPH + H+ (R02581, EC 1.1.1.184, 1.1.1.189). Catalysed by carbonyl reductase 1: 103512831; carbonyl reductase 3: 103522169, 103523270.
* Prostaglandin E2 <=> Prostaglandin H2. Prostaglandin H2 <=> Prostaglandin E2 (R02265, EC 5.3.99.3). Catalysed by microsomal prostaglandin-E synthase 2: Su(P) (103504924); cytosolic prostaglandin-E synthase: 103518727, 103518728.
* N-Trimethyl-2-aminoethylphosphonate <=> CMP-N-trimethyl-2-aminoethylphosphonate. CTP + N-Trimethyl-2-aminoethylphosphonate <=> Diphosphate + CMP-N-trimethyl-2-aminoethylphosphonate (R02590, EC 2.7.7.15). Catalysed by choline-phosphate cytidylyltransferase: 103514747.
* beta-D-Fructose 6-phosphate <=> alpha-D-Glucose 6-phosphate. alpha-D-Glucose 6-phosphate <=> beta-D-Fructose 6-phosphate (R02740, EC 5.3.1.9). Catalysed by glucose-6-phosphate isomerase: Pgi.
* 2-Deoxy-D-ribose 1-phosphate <=> 2-Deoxy-D-ribose 5-phosphate (R02749, EC 5.4.2.7). Catalysed by phosphoglucomutase / phosphopentomutase: 103518473.
* 2-Deoxy-D-ribose 5-phosphate <=> D-Glyceraldehyde 3-phosphate. 2-Deoxy-D-ribose 5-phosphate <=> D-Glyceraldehyde 3-phosphate + Acetaldehyde (R01066, EC 4.1.2.4). Catalysed by deoxyribose-phosphate aldolase: 103521808, 113467628.
* 2-Deoxy-D-ribose 5-phosphate <=> Deoxyribose. 2-Deoxy-D-ribose 5-phosphate + ADP <=> Deoxyribose + ATP (R02750, EC 2.7.1.15). Catalysed by ribokinase: 103504879, 103507905, 103517618.
* P1,P4-Bis(5'-xanthosyl) tetraphosphate <=> XTP. P1,P4-Bis(5'-xanthosyl) tetraphosphate + H2O <=> XTP + Xanthosine 5'-phosphate (R02805, EC 3.6.1.17). Catalysed by bis(5'-nucleosidyl)-tetraphosphatase: Apf.
* XTP <=> Xanthosine 5'-phosphate. XTP + H2O <=> Xanthosine 5'-phosphate + Diphosphate (R02720, EC 3.6.1.66). Catalysed by XTP/dITP diphosphohydrolase: 103524194, 103524196.
* Pantetheine <=> Pantetheine 4'-phosphate. ATP + Pantetheine <=> ADP + Pantetheine 4'-phosphate (R02971, EC 2.7.1.33). Catalysed by type II pantothenate kinase: 103520883.
* Leukotriene B4 <=> Leukotriene A4. Leukotriene A4 + H2O <=> Leukotriene B4 (R03057, EC 3.3.2.6). Catalysed by leukotriene-A4 hydrolase: 103515964, 103516231.
* 3-Mercaptolactate <=> Mercaptopyruvate. 3-Mercaptolactate + NAD+ <=> Mercaptopyruvate + NADH + H+ (R03104, EC 1.1.1.27). Catalysed by L-lactate dehydrogenase: 103507712, 103507882.
* 4-Trimethylammoniobutanal <=> 4-Trimethylammoniobutanoate. 4-Trimethylammoniobutanal + NAD+ + H2O <=> 4-Trimethylammoniobutanoate + NADH + H+ (R03283, EC 1.2.1.3). Catalysed by aldehyde dehydrogenase (NAD+): Aldh, 103514281; aldehyde dehydrogenase family 7 member A1: Aldh7A1.
* 4-Trimethylammoniobutanoate <=> Carnitine. 4-Trimethylammoniobutanoate + 2-Oxoglutarate + Oxygen <=> Carnitine + Succinate + CO2 (R02397, EC 1.14.11.1). Catalysed by gamma-butyrobetaine dioxygenase: 103519988.
* Pseudouridine <=> Pseudouridine 5'-phosphate. ATP + Pseudouridine <=> ADP + Pseudouridine 5'-phosphate (R03315, EC 2.7.1.83). Catalysed by pseudouridylate synthase / pseudouridine kinase: 103522331.
* Protein lysine <=> Procollagen 5-hydroxy-L-lysine. Protein lysine + 2-Oxoglutarate + Oxygen <=> Procollagen 5-hydroxy-L-lysine + Succinate + CO2 (R03376, EC 1.14.11.4). Catalysed by lysyl hydroxylase/galactosyltransferase/glucosyltransferase: Plod (103506550).
* Procollagen 5-hydroxy-L-lysine <=> 5-(D-Galactosyloxy)-L-lysine-procollagen. UDP-alpha-D-galactose + Procollagen 5-hydroxy-L-lysine <=> UDP + 5-(D-Galactosyloxy)-L-lysine-procollagen (R03380, EC 2.4.1.50). Catalysed by collagen beta-1,O-galactosyltransferase: 103516933; lysyl hydroxylase/galactosyltransferase/glucosyltransferase: Plod.
* Phylloquinone <=> Vitamin K1 epoxide. Phylloquinone + Oxidized dithiothreitol + H2O <=> Vitamin K1 epoxide + Dithiothreitol (R03511, EC 1.17.4.4). Catalysed by vitamin-K-epoxide reductase (warfarin-sensitive): 103511493, 103511494.
* 2-Hydroxyglutarate <=> 2-Oxoglutarate. 2-Hydroxyglutarate + FAD <=> 2-Oxoglutarate + FADH2 (R03534, EC 1.1.99.2). Catalysed by 2-hydroxyglutarate dehydrogenase: L2HGDH (103512203), 103524011.
* Hydrogen selenide <=> Selenophosphoric acid. ATP + Hydrogen selenide + H2O <=> AMP + Selenophosphoric acid + Orthophosphate (R03595, EC 2.7.9.3). Catalysed by selenide, water dikinase: Sps1 (103517049), 113468868.
* Selenophosphoric acid <=> L-Selenocysteinyl-tRNA(Sec). O-Phosphoseryl-tRNA(Sec) + Selenophosphoric acid + H2O <=> L-Selenocysteinyl-tRNA(Sec) + 2 Orthophosphate (R08224, EC 2.9.1.2). Catalysed by O-phospho-L-seryl-tRNASec:L-selenocysteinyl-tRNA synthase: 103517483.
* Linoleate <=> Phosphatidylcholine. Phosphatidylcholine + H2O <=> 1-Acyl-sn-glycero-3-phosphocholine + Linoleate (R07064, EC 3.1.1.4). Catalysed by secretory phospholipase A2: 103507107, 103516034, 113466543; calcium-independent phospholipase A2: 103507537, 103513752.
* Glutaminyl-tRNA <=> L-Glutamine. ATP + L-Glutamine + tRNA(Gln) <=> AMP + Diphosphate + Glutaminyl-tRNA (R03652, EC 6.1.1.18). Catalysed by glutaminyl-tRNA synthetase: GlnRS (103516686).
